One subsystem of AGORA2 Staphylococcus aureus M0673, a genome-scale metabolic model of Staphylococcus aureus M0673, version 2.01: 9 reactions and 14 genes.

reaction | equation | compartment | EC | gene rule | PMID
Acetyl Coenzyme A C-Acetyltransferase | 2 Acetyl-CoA <=> Acetoacetyl-CoA + CoA | cytosol | 2.3.1.9 | (B460_RS06595 or B460_RS04965 or B460_RS05560) or (B460_RS05560 or B460_RS06595) | -
anthranilate synthase | chorismate + L-glutamine => anthranilate + L-glutamate + H+ + Pyruvate | cytosol | 4.1.3.27 | 1213724.3.1263_1.peg or 1213724.3.1264_2.peg | -
anthranilate phosphoribosyltransferase | anthranilate + 5-Phospho-alpha-D-ribose 1-diphosphate => Diphosphate + N-(5-Phospho-D-ribosyl)anthranilate | cytosol | 2.4.2.18 | 1213724.3.1265_5.peg | -
phosphoribosylanthranilate isomerase | N-(5-Phospho-D-ribosyl)anthranilate <=> 1-(2-Carboxyphenylamino)-1-deoxy-D-ribulose 5-phosphate | cytosol | 5.3.1.24 | 1213724.3.1267_6.peg | -
indole-3-glycerol-phosphate synthase | 1-(2-Carboxyphenylamino)-1-deoxy-D-ribulose 5-phosphate + H+ => C-(3-Indolyl)-glycerol 3-phosphate + CO2 + H2O | cytosol | 4.1.1.48 | 1213724.3.1266_9.peg | -
tryptophan synthase (indoleglycerol phosphate) | C-(3-Indolyl)-glycerol 3-phosphate + L-serine => Glyceraldehyde 3-phosphate + H2O + L-tryptophan | cytosol | 4.2.1.20 | 1213724.3.1268_11.peg or 1213724.3.1269_10.peg | -
(1S,2R)-1-C-(indol-3-yl)glycerol 3-phosphate | C-(3-Indolyl)-glycerol 3-phosphate <=> Glyceraldehyde 3-phosphate + Indole | cytosol | 4.2.1.20 | B460_RS10380 and B460_RS10385 | -
tryptophan synthase (indole) | Indole + L-serine => H2O + L-tryptophan | cytosol | 4.2.1.122, 4.2.1.20 | B460_RS10380 and B460_RS10385 | -
anthranilate synthase 2 | chorismate + Ammonium => anthranilate + H2O + H+ + Pyruvate | cytosol | 4.1.3.27 | B460_RS10355 and B460_RS10360 | -

Genes: B460_RS06595, B460_RS04965, B460_RS05560, 1213724.3.1265_5.peg, 1213724.3.1263_1.peg, 1213724.3.1264_2.peg, B460_RS10355, B460_RS10360, 1213724.3.1266_9.peg, 1213724.3.1267_6.peg, 1213724.3.1268_11.peg, 1213724.3.1269_10.peg, B460_RS10380, B460_RS10385

Subsystem: Tryptophan metabolism